pyruvate fermentation to ethanol II in an organism or community that the file does not name
Subsystem of GCA_003479805.1 (dienerlab/2026_strain_course), a genome-scale metabolic model of an organism or community that the file does not name. It holds 18 reactions and 1 gene.

reaction | equation | compartment | EC | gene rule | PMID
Ethanol:NAD+ oxidoreductase | NAD + Ethanol <=> H+ + NADH + Acetaldehyde | cytosol | 1.1.1.1 | QUHV01000007_1_54 | -
Glycerol:NAD+ oxidoreductase | NAD + Glycerol <=> H+ + NADH + D-Glyceraldehyde | cytosol | 1.1.1.1 | QUHV01000007_1_54 | -
Retinol:NAD+ oxidoreductase | NAD + Retinol <=> H+ + NADH + Retinal | cytosol | 1.1.1.1 | QUHV01000007_1_54 | -
(R)-Mevalonate:NAD+ oxidoreductase | NADH + Mevaldate => NAD + Mevalonic acid | cytosol | 1.1.1.1 | QUHV01000007_1_54 | -
Propane-1,3-diol:NAD+ 1-oxidoreductase | H+ + NADH + Propanal <=> NAD + Optal | cytosol | 1.1.1.1 | QUHV01000007_1_54 | -
Phenylethylalcohol:NAD+ oxidoreductase | NAD + 2-phenylethanol <=> H+ + NADH + alpha-Tolualdehyde | cytosol | 1.1.1.1 | QUHV01000007_1_54 | -
4-Hydroxyphenylethanol:NAD+ oxidoreductase | NAD + Tyrosol <=> H+ + NADH + 4-Hydroxyphenylacetaldehyde | cytosol | 1.1.1.1 | QUHV01000007_1_54 | -
rxn03282 | NAD + 5beta-Cholestane-3alpha,7alpha,26-triol <=> H+ + NADH + 3alpha,7alpha-Dihydroxy-5beta-cholestan-26-al | cytosol | 1.1.1.1 | QUHV01000007_1_54 | -
3,4-Dihydroxyphenylethyleneglycol:NAD+ oxidoreductase | NAD + 3,4-Dihydroxyphenylethyleneglycol <=> H+ + NADH + 3,4-Dihydroxymandelaldehyde | cytosol | 1.1.1.1 | QUHV01000007_1_54 | -
3-Methylbutanol:NAD(P) oxidoreductase | NAD + Isoamyl alcohol <=> H+ + NADH + 3-Methylbutanal | cytosol | 1.1.1.1 | QUHV01000007_1_54 | -
1-hydroxymethylnaphthalene:NAD+ oxidoreductase | NAD + 1-Naphthalenemethanol <=> H+ + NADH + 1-Naphthaldehyde | cytosol | 1.1.1.1 | QUHV01000007_1_54 | -
(2-naphthyl)methanol:NAD+ oxidoreductase | NAD + (2-Naphthyl)methanol <=> H+ + NADH + 2-Naphthaldehyde | cytosol | 1.1.1.1 | QUHV01000007_1_54 | -
Trichloroethanol:NAD+ oxidoreductase | H+ + NADH + Chloral hydrate => H2O + NAD + Trichloroethanol | cytosol | 1.1.1.1 | QUHV01000007_1_54 | -
alcophosphamide:NAD+ oxidoreductase | H+ + NADH + Aldophosphamide <=> NAD + Alcophosphamide | cytosol | 1.1.1.1 | QUHV01000007_1_54 | -
2-phenyl-1,3-propanediol monocarbamate:NAD+ oxidoreductase | NAD + 2-Phenyl-1,3-propanediol monocarbamate <=> H+ + NADH + 3-Carbamoyl-2-phenylpropionaldehyde | cytosol | 1.1.1.1 | QUHV01000007_1_54 | -
4-hydroxy-5-phenyltetrahydro-1,3-oxazin-2-one:NAD+ oxidoreductase | NAD + 4-Hydroxy-5-phenyltetrahydro-1,3-oxazin-2-one <=> H+ + NADH + 5-Phenyl-1,3-oxazinane-2,4-dione | cytosol | 1.1.1.1 | QUHV01000007_1_54 | -
trans-3-Chloro-2-propene-1-ol:NAD+ oxidoreductase | NAD + trans-3-Chloro-2-propene-1-ol <=> H+ + NADH + 3-Chloroallyl aldehyde | cytosol | 1.1.1.1 | QUHV01000007_1_54 | -
cis-3-Chloro-2-propene-1-ol:NAD+ oxidoreductase | NAD + cis-3-Chloro-2-propene-1-ol <=> H+ + NADH + cis-3-Chloroallyl aldehyde | cytosol | 1.1.1.1 | QUHV01000007_1_54 | -